One subsystem of ModelinRefCondition_btn (SystemsBioinformatics/cbmpy), a genome-scale metabolic model of an organism or community that the file does not name: 67 reactions.
The model file names no subsystems; reactions are grouped by the subsystem or pathway that their identifiers have in BiGG, VMH, KEGG or MetaCyc, so a group may be only a fragment of its pathway.

1. thiamine kinase, EC 2.7.1.89
   ATP + Thiamin → ADP + H+ + Thiamin monophosphate  (cytosol)

2. 4-amino-4-deoxychorismate synthase, EC 2.6.1.85
   L-Glutamine + chorismate → L-Glutamate + 4-amino-4-deoxychorismate  (cytosol)

3. 4-aminobenzoate synthase, EC 4.1.3.38
   4-amino-4-deoxychorismate → H+ + Pyruvate + 4-Aminobenzoate  (cytosol)

4. 1-deoxy-D-xylulose 5-phosphate synthase, EC 2.2.1.7
   H+ + Pyruvate + Glyceraldehyde 3-phosphate → CO2 + 1-deoxy-D-xylulose 5-phosphate  (cytosol)

5. thiazole phosphate synthesis
   ATP + L-Cysteine + 1-deoxy-D-xylulose 5-phosphate + L-Tyrosine → H+ + CO2 + H2O + Diphosphate + AMP + L-Alanine + 4-Hydroxy-benzyl alcohol + 4-Methyl-5-(2-phosphoethyl)-thiazole  (cytosol)

6. thiamine-phosphate diphosphorylase, EC 2.5.1.3
   H+ + 4-Methyl-5-(2-phosphoethyl)-thiazole + 2-Methyl-4-amino-5-hydroxymethylpyrimidine diphosphate → Diphosphate + Thiamin monophosphate  (cytosol)

7. 8-amino-7-oxononanoate synthase, EC 2.3.1.47
   H+ + L-Alanine + Pimeloyl-CoA ⇌ CO2 + CoA + 8-Amino-7-oxononanoate  (cytosol)

8. Pyridoxine 5'-phosphate synthase
   NAD+ + 1-deoxy-D-xylulose 5-phosphate + O-Phospho-4-hydroxy-L-threonine → H+ + NADH + CO2 + 2 H2O + Phosphate + Pyridoxine 5'-phosphate  (cytosol)

9. 1-deoxy-D-xylulose reductoisomerase, EC 1.1.1.267
   H+ + NADPH + 1-deoxy-D-xylulose 5-phosphate → NADP+ + 2-C-methyl-D-erythritol 4-phosphate  (cytosol)

10. 2-C-methyl-D-erythritol 4-phosphate cytidylyltransferase, EC 2.7.7.60
   H+ + CTP + 2-C-methyl-D-erythritol 4-phosphate → Diphosphate + 4-(cytidine 5'-diphospho)-2-C-methyl-D-erythritol  (cytosol)

11. 4-(cytidine 5'-diphospho)-2-C-methyl-D-erythritol kinase, EC 2.7.1.148
   ATP + 4-(cytidine 5'-diphospho)-2-C-methyl-D-erythritol → ADP + H+ + 2-phospho-4-(cytidine 5'-diphospho)-2-C-methyl-D-erythritol  (cytosol)

12. 2-C-methyl-D-erythritol 2,4-cyclodiphosphate synthase, EC 4.6.1.12
   2-phospho-4-(cytidine 5'-diphospho)-2-C-methyl-D-erythritol → CMP + 2-C-methyl-D-erythritol 2,4-cyclodiphosphate  (cytosol)

13. Glutamyl-tRNA synthetase, EC 6.1.1, 6.1.1.17, 6.1.1.24
   ATP + L-Glutamate + tRNA (Glu) → Diphosphate + AMP + L-Glutamyl-tRNA(Glu)  (cytosol)

14. glutamyl-tRNA reductase, EC 1.2.1.70
   H+ + NADPH + L-Glutamyl-tRNA(Glu) → NADP+ + L-Glutamate 1-semialdehyde + tRNA (Glu)  (cytosol)

15. gamma-glutamylcysteine synthetase, EC 6.3.2.2
   ATP + L-Glutamate + L-Cysteine → ADP + H+ + Phosphate + gamma-L-Glutamyl-L-cysteine  (cytosol)

16. glutathione synthetase, EC 6.3.2.3
   ATP + Glycine + gamma-L-Glutamyl-L-cysteine → ADP + H+ + Phosphate + Reduced glutathione  (cytosol)

17. dihydrofolate synthase, EC 6.3.2.12, 6.3.2.17
   ATP + L-Glutamate + Dihydropteroate → ADP + H+ + Phosphate + 7,8-Dihydrofolate  (cytosol)

18. dihydrofolate reductase, EC 1.5.1.3
   H+ + NADPH + 7,8-Dihydrofolate ⇌ NADP+ + 5,6,7,8-Tetrahydrofolate  (cytosol)

19. aspartate 1-decarboxylase, EC 4.1.1.11, 4.1.1.15
   H+ + L-Aspartate → CO2 + beta-Alanine  (cytosol)

20. pantothenate synthase, EC 6.3.2.1
   ATP + beta-Alanine + (R)-Pantoate → H+ + Diphosphate + AMP + (R)-Pantothenate  (cytosol)

21. pantothenate kinase, EC 2.7.1.33
   ATP + (R)-Pantothenate → ADP + H+ + D-4'-Phosphopantothenate  (cytosol)

22. dephospho-CoA kinase, EC 2.7.1.24
   ATP + Dephospho-CoA → ADP + H+ + CoA  (cytosol)

23. isochorismate synthase, EC 5.4.4.2
   chorismate ⇌ Isochorismate  (cytosol)

24. 2-succinyl-6-hydroxy-2,4-cyclohexadiene 1-carboxylate synthase
   Isochorismate + Succinate semialdehyde-thiamin diphosphate anion → Pyruvate + Thiamine diphosphate + 2-Succinyl-6-hydroxy-2,4-cyclohexadiene-1-carboxylate  (cytosol)

25. O-succinylbenzoate-CoA synthase, EC 4.2.1.113
   2-Succinyl-6-hydroxy-2,4-cyclohexadiene-1-carboxylate → H2O + o-Succinylbenzoate  (cytosol)

26. o-succinylbenzoate-CoA ligase, EC 6.2.1.26
   ATP + CoA + o-Succinylbenzoate → Diphosphate + AMP + O-Succinylbenzoyl-CoA  (cytosol)

27. naphthoate synthase, EC 4.1.3.36
   O-Succinylbenzoyl-CoA → CoA + 1,4-Dihydroxy-2-naphthoate  (cytosol)

28. 2-oxoglutarate decarboxylase, EC 4.1.1.71
   H+ + 2-Oxoglutarate + Thiamine diphosphate → CO2 + Succinate semialdehyde-thiamin diphosphate anion  (cytosol)

29. nicotinamide-nucleotide adenylyltransferase, EC 2.7.7.1, 2.7.7.18
   ATP + H+ + NMN → NAD+ + Diphosphate  (cytosol)

30. Biotin synthase, EC 2.8.1.6
   S-Adenosyl-L-methionine + Dethiobiotin + Sulfur → H+ + Biotin + 5'-Deoxyadenosine + L-Methionine  (cytosol)

31. isopentenyl-diphosphate D-isomerase, EC 5.3.3.2
   Isopentenyl diphosphate ⇌ Dimethylallyl diphosphate  (cytosol)

32. dimethylallyltranstransferase, EC 2.5.1.1
   Dimethylallyl diphosphate + Isopentenyl diphosphate → Diphosphate + Geranyl diphosphate  (cytosol)

33. geranyltranstransferase, EC 2.5.1.10
   Isopentenyl diphosphate + Geranyl diphosphate → Diphosphate + Farnesyl diphosphate  (cytosol)

34. Heme O synthase, EC 2.5.1.-
   H2O + Protoheme + Farnesyl diphosphate → Diphosphate + Heme O  (cytosol)

35. Heme A synthase, EC 1.3
   H2O + Heme O → 4 H+ + Heme A  (cytosol)

36. Adenosyl cobinamide phosphate guanyltransferase, EC 2.7.7.62
   H+ + Adenosyl cobinamide phosphate + GTP → Adenosine-GDP-cobinamide + Diphosphate  (cytosol)

37. Adenosylcobalamin 5'-phosphate synthase, EC 2.7.8.26
   Adenosine-GDP-cobinamide + N1-(alpha-D-ribosyl)-5,6-dimethylbenzimidazole → H+ + Adenosylcobalamin + GMP  (cytosol)

38. NAD nucleosidase, EC 3.2.2.5, 3.2.2.6, 3.5.1.-
   NAD+ + H2O → H+ + ADPribose + Nicotinamide  (cytosol)

39. L-aspartate oxidase, EC 1.4.3.16
   O2 + L-Aspartate → H+ + Hydrogen peroxide + Iminoaspartate  (cytosol)

40. quinolinate synthase, EC 2.5.1.72
   Iminoaspartate + Dihydroxyacetone phosphate → 2 H2O + Phosphate + Quinolinate  (cytosol)

41. nicotinate-nucleotide diphosphorylase (carboxylating), EC 2.4.2.19
   2 H+ + 5-Phospho-alpha-D-ribose 1-diphosphate + Quinolinate → CO2 + Diphosphate + Nicotinate D-ribonucleotide  (cytosol)

42. 5-amino-6-(5-phosphoribosylamino)uracil reductase, EC 1.1.1.193
   H+ + NADPH + 5-Amino-6-(5'-phosphoribosylamino)uracil → NADP+ + 5-Amino-6-(5'-phosphoribitylamino)uracil  (cytosol)

43. pyrimidine phosphatase, EC 3.1.3.-, 3.1.3.104
   H2O + 5-Amino-6-(5'-phosphoribitylamino)uracil → Phosphate + 4-(1-D-Ribitylamino)-5-aminouracil  (cytosol)

44. riboflavin synthase, EC 2.5.1.78, 2.5.1.9
   3,4-dihydroxy-2-butanone 4-phosphate + 4-(1-D-Ribitylamino)-5-aminouracil → 2 H2O + Phosphate + 6,7-Dimethyl-8-(1-D-ribityl)lumazine  (cytosol)

45. riboflavin synthase(b), EC 2.5.1.9
   2 6,7-Dimethyl-8-(1-D-ribityl)lumazine → Riboflavin + 4-(1-D-Ribitylamino)-5-aminouracil  (cytosol)

46. riboflavin kinase, EC 2.7.1.26
   ATP + Riboflavin → ADP + H+ + FMN  (cytosol)

47. FMN adenylyltransferase, EC 2.7.7.2
   ATP + H+ + FMN → Diphosphate + FAD  (cytosol)

48. 3,4-Dihydroxy-2-butanone-4-phosphate synthase, EC 4.1.99.12
   D-Ribulose 5-phosphate → H+ + 3,4-dihydroxy-2-butanone 4-phosphate + Formate  (cytosol)

49. phosphopantothenoylcysteine decarboxylase, EC 4.1.1.36
   H+ + N-((R)-4-Phosphopantothenoyl)-L-cysteine → CO2 + Pantetheine 4'-phosphate  (cytosol)

50. 3-methyl-2-oxobutanoate hydroxymethyltransferase, EC 2.1.2.11
   H2O + 3-Methyl-2-oxobutanoate + 5,10-Methylenetetrahydrofolate → 5,6,7,8-Tetrahydrofolate + 2-Dehydropantoate  (cytosol)

51. 2-dehydropantoate 2-reductase, EC 1.1.1.169
   H+ + NADPH + 2-Dehydropantoate → NADP+ + (R)-Pantoate  (cytosol)

52. porphobilinogen synthase, EC 4.2.1.24
   2 5-Amino-4-oxopentanoate → H+ + 2 H2O + Porphobilinogen  (cytosol)

53. hydroxymethylbilane synthase, EC 2.5.1.61, 4.3.1.8
   H2O + 4 Porphobilinogen → 4 Ammonium + Hydroxymethylbilane  (cytosol)

54. uroporphyrinogen-III synthase, EC 4.2.1.75
   Hydroxymethylbilane → H2O + Uroporphyrinogen III  (cytosol)

55. uroporphyrinogen methyltransferase, EC 2.1.1.107
   2 S-Adenosyl-L-methionine + Uroporphyrinogen III → H+ + 2 S-Adenosyl-L-homocysteine + dihydrosirohydrochlorin  (cytosol)

56. uroporphyrinogen decarboxylase (uroporphyrinogen III), EC 4.1.1.37
   4 H+ + Uroporphyrinogen III → 4 CO2 + Coproporphyrinogen III  (cytosol)

57. coproporphyrinogen oxidase (O2 required), EC 1.3.3.3
   2 H+ + O2 + Coproporphyrinogen III → 2 CO2 + 2 H2O + Protoporphyrinogen IX  (cytosol)

58. protoporphyrinogen oxidase (aerobic), EC 1.3.3.4
   1.5 O2 + Protoporphyrinogen IX → 3 H2O + Protoporphyrin  (cytosol)

59. Ferrochelatase, EC 4.99.1.1
   Fe2+ + Protoporphyrin → 2 H+ + Protoheme  (cytosol)

60. Oxygen Independent coproporphyrinogen-III oxidase, EC 1.3.98.3, 1.3.99.22
   2 S-Adenosyl-L-methionine + Coproporphyrinogen III → 2 CO2 + 2 5'-Deoxyadenosine + 2 L-Methionine + Protoporphyrinogen IX  (cytosol)

61. pyridoxamine 5'-phosphate oxidase, EC 1.4.3.5
   O2 + H2O + Pyridoxamine 5'-phosphate → Ammonium + Hydrogen peroxide + Pyridoxal 5'-phosphate  (cytosol)

62. Octaprenyl-hydroxybenzoate decarboxylase, EC 4.1.1.98
   H+ + 3-Octaprenyl-4-hydroxybenzoate → CO2 + 2-Octaprenylphenol  (cytosol)

63. NAD kinase, EC 2.7.1.23
   ATP + NAD+ → ADP + H+ + NADP+  (cytosol)

64. adenosylcobyric acid synthase (glutamine-hydrolysing), EC 6.3.5.10
   4 ATP + 4 H2O + Adenosyl cobyrinate diamide + 4 L-Glutamine → 4 ADP + 4 H+ + 4 Phosphate + 4 L-Glutamate + Adenosyl cobyrinate hexaamide, Adenosylcobyric acid  (cytosol)

65. GTP cyclohydrolase I, EC 3.5.4.16
   H2O + GTP → H+ + Formate + 2-Amino-4-hydroxy-6-(erythro-1,2,3-trihydroxypropyl)dihydropteridine triphosphate  (cytosol)

66. Dihydroneopterin triphosphate pyrophosphatase, EC 3.6.1.67
   H2O + 2-Amino-4-hydroxy-6-(erythro-1,2,3-trihydroxypropyl)dihydropteridine triphosphate → H+ + Diphosphate + Dihydroneopterin monophosphate  (cytosol)

67. Dihydroneopterin monophosphate dephosphorylase, EC 3.6.1, 3.6.1.-
   H2O + Dihydroneopterin monophosphate → Phosphate + Dihydroneopterin  (cytosol)

Subsystem: Cofactor and Prosthetic Group Biosynthesis